Organism: Saccharomyces cerevisiae S288C
Source: YMDB

Reactions of these enzymes among the pathway's metabolites:
1. PA(15:1(9Z)/15:1(9Z)) + Hydrogen Ion + Cytidine triphosphate => Pyrophosphate + CDP-DG(15:1(9Z)/15:1(9Z)); enzyme: Phosphatidate cytidylyltransferase (CDS1), Phosphatidate cytidylyltransferase, mitochondrial (TAM41)
2. CDP-DG(15:1(9Z)/15:1(9Z)) + Glycerol 3-phosphate => PGP(15:1(9Z)/15:1(9Z)) + Hydrogen Ion + Cytidine monophosphate; enzyme: CDP-diacylglycerol--glycerol-3-phosphate 3-phosphatidyltransferase (PGS1)
3. PGP(15:1(9Z)/15:1(9Z)) + Water => Phosphate + PG(15:1(9Z)/15:1(9Z)); enzyme: Phosphatidylglycerophosphatase GEP4, mitochondrial (GEP4)
4. PG(15:1(9Z)/15:1(9Z)) + CDP-DG(16:0/26:0) => Cytidine monophosphate + Hydrogen Ion + CL(15:1(9Z)/15:1(9Z)/16:0/26:0); enzyme: Cardiolipin synthase (CRD1)
5. CL(15:1(9Z)/15:1(9Z)/16:0/26:0) => 1-MLCL(0:0/15:1(9Z)/15:1(9Z)/16:0); enzyme: Cld1p (N1P9W4)
6. 2-MLCL(15:1(9Z)/15:1(9Z)/16:0/0:0) => CL(15:1(9Z)/15:1(9Z)/16:0/26:0); enzyme: Taz1p (N1NWI7)

Proteins:
Probable 1-acyl-sn-glycerol-3-phosphate acyltransferase (SLC1, YDL052C, P33333); Glycerol-3-phosphate O-acyltransferase 1 (GPT1, YBL011W, P32784); Glycerol-3-phosphate O-acyltransferase 2 (GPT2, YKR067W, P36148); Lysophospholipid acyltransferase (ALE1, YOR175C, Q08548); CDP-diacylglycerol--glycerol-3-phosphate 3-phosphatidyltransferase (PGS1, YCL004W, P25578); Phosphatidate cytidylyltransferase (CDS1, YBR029C, P38221); Cardiolipin synthase (CRD1, YDL142C, Q07560); Lipase 5 (TGL5, YOR081C, Q12043); Lipase 4 (TGL4, YKR089C, P36165); Phosphatidylglycerophosphatase GEP4, mitochondrial (GEP4, YHR100C, P38812); Taz1p (N1NWI7); Cld1p (N1P9W4); Mitochondrial distribution and morphology protein 35 (MDM35, YKL053C-A, O60200); Mitochondrial distribution and morphology protein 10 (MDM10, YAL010C, P18409); Maintenance of mitochondrial morphology protein 1 (MMM1, YLL006W, P41800); Mitochondrial distribution and morphology protein 34 (MDM34, YGL219C, P53083); Phosphatidate cytidylyltransferase, mitochondrial (TAM41, YGR046W, P53230); Protein UPS1, mitochondrial (UPS1, YLR193C, Q05776); Lysophosphatidic acid:oleoyl-CoA acyltransferase 1 (LOA1, YPR139C, Q06508); Mitochondrial distribution and morphology protein 12 (MDM12, YOL009C, Q92328)

Metabolites:
Coenzyme A; Glycerol 3-phosphate; Pyrophosphate; LPA(16:0/0:0); Cytidine triphosphate; Palmityl-CoA; Dihydroxyacetone phosphate; Cytidine monophosphate; NADPH; NADP; hexadec-2-enoyl-CoA; palmitoyl-CoA; hydron; water; phosphate; PA(16:0/16:1(9Z)); CL(15:1(9Z)/15:1(9Z)/16:0/26:0); 1-MLCL(0:0/15:1(9Z)/15:1(9Z)/16:0); 2-MLCL(15:1(9Z)/15:1(9Z)/16:0/0:0); CDP-DG(15:1(9Z)/15:1(9Z)); CDP-DG(16:0/26:0); PA(15:1(9Z)/15:1(9Z)); PGP(15:1(9Z)/15:1(9Z)); PG(15:1(9Z)/15:1(9Z)); Glycerone phosphate

Pathway: Cardiolipin Biosynthesis CL(15:1(9Z)/15:1(9Z)/16:0/26:0) (PW012243)